GCA_000742135.1 (dienerlab/2026_strain_course): pentose phosphate pathway (partial)
Organism: an organism or community that the file does not name
10 reactions and 4 genes.

reaction | equation | compartment | EC | gene rule | PMID
rxn01116_c0: D-Ribulose-5-phosphate 3-epimerase | D-Ribulose5-phosphate ⇌ D-Xylulose5-phosphate | cytosol | 5.1.3.1 | KN046818_1_4253 | -
rxn00785_c0: D-Fructose 6-phosphate:D-glyceraldehyde-3-phosphate glycolaldehyde transferase | D-fructose-6-phosphate + Glyceraldehyde3-phosphate ⇌ D-Xylulose5-phosphate + D-Erythrose4-phosphate | cytosol | 2.2.1.1 | KN046818_1_1597 or KN046818_1_3194 or KN046818_1_3808 | -
rxn01200_c0: Sedoheptulose-7-phosphate:D-glyceraldehyde-3-phosphate glycolaldehyde transferase | Glyceraldehyde3-phosphate + Sedoheptulose7-phosphate ⇌ ribose-5-phosphate + D-Xylulose5-phosphate | cytosol | 2.2.1.1 | KN046818_1_1597 or KN046818_1_3194 or KN046818_1_3808 | -
rxn04443_c0: sedoheptulose-7-phosphate:D-glyceraldehyde-3-phosphate glycolaldehydetransferase | ribose-5-phosphate + Aminofructose 6-phosphate ⇌ Sedoheptulose7-phosphate + Iminoerythrose 4-phosphate | cytosol | 2.2.1.1 | KN046818_1_1597 or KN046818_1_3194 or KN046818_1_3808 | -
rxn04678_c0: D-Sedoheptulose-7-phosphate:thiamin diphosphate glycolaldehydetransferase | TPP + Sedoheptulose7-phosphate ⇌ ribose-5-phosphate + 2-(1,2-Dihydroxyethyl)-TPP | cytosol | 2.2.1.1 | KN046818_1_1597 or KN046818_1_3194 or KN046818_1_3808 | -
rxn04676_c0: D-xylulose-5-phosphate:thiamin diphosphate glycolaldehydetransferase | TPP + D-Xylulose5-phosphate ⇌ Glyceraldehyde3-phosphate + 2-(1,2-Dihydroxyethyl)-TPP | cytosol | 2.2.1.1 | KN046818_1_1597 or KN046818_1_3194 or KN046818_1_3808 | -
rxn15228_c0: Sedoheptulose-7-phosphate:D-glyceraldehyde-3-phosphate glycolaldehyde transferase | Glyceraldehyde3-phosphate + Sedoheptulose7-phosphate ⇌ D-Xylulose5-phosphate + alpha-D-Ribose 5-phosphate | cytosol | 2.2.1.1 | KN046818_1_1597 or KN046818_1_3194 or KN046818_1_3808 | -
rxn15271_c0: beta-D-Fructose 6-phosphate:D-glyceraldehyde-3-phosphate glycolaldehyde transferase | Glyceraldehyde3-phosphate + 6-O-phosphonato-beta-D-fructofuranose ⇌ D-Xylulose5-phosphate + D-Erythrose4-phosphate | cytosol | 2.2.1.1 | KN046818_1_1597 or KN046818_1_3194 or KN046818_1_3808 | -
rxn15630_c0: sedoheptulose-7-phosphate:D-glyceraldehyde-3-phosphate glycolaldehydetransferase | Aminofructose 6-phosphate + alpha-D-Ribose 5-phosphate ⇌ Sedoheptulose7-phosphate + Iminoerythrose 4-phosphate | cytosol | 2.2.1.1 | KN046818_1_1597 or KN046818_1_3194 or KN046818_1_3808 | -
rxn15640_c0: D-Sedoheptulose-7-phosphate:thiamin diphosphate glycolaldehydetransferase | TPP + Sedoheptulose7-phosphate ⇌ 2-(1,2-Dihydroxyethyl)-TPP + alpha-D-Ribose 5-phosphate | cytosol | 2.2.1.1 | KN046818_1_1597 or KN046818_1_3194 or KN046818_1_3808 | -